A KEGG organism pathway
Organism: Candidatus Portiera aleyrodidarum AD-CAI (Prokaryotes > Bacteria > other Gammaproteobacteria > Portiera)
The steps and any description are KEGG's general ones. This genome's genes are matched to them by orthology.

## Reaction sequence 1
1) L-Aspartate => 4-Phospho-L-aspartate. ATP + L-Aspartate <=> ADP + 4-Phospho-L-aspartate (R00480, EC 2.7.2.4). Catalysed by aspartate kinase: lysC (PAD_199).
2) 4-Phospho-L-aspartate => L-Aspartate 4-semialdehyde. L-Aspartate 4-semialdehyde + Orthophosphate + NADP+ <=> 4-Phospho-L-aspartate + NADPH + H+ (R02291, EC 1.2.1.11). Catalysed by aspartate-semialdehyde dehydrogenase: asd (PAD_048).
3) L-Aspartate 4-semialdehyde => (2S,4S)-4-Hydroxy-2,3,4,5-tetrahydrodipicolinate. L-Aspartate 4-semialdehyde + Pyruvate <=> (2S,4S)-4-Hydroxy-2,3,4,5-tetrahydrodipicolinate + H2O (R10147, EC 4.3.3.7). Catalysed by 4-hydroxy-tetrahydrodipicolinate synthase: dapA (PAD_174).
4) (2S,4S)-4-Hydroxy-2,3,4,5-tetrahydrodipicolinate => 2,3,4,5-Tetrahydrodipicolinate. 2,3,4,5-Tetrahydrodipicolinate + NAD+ + H2O <=> (2S,4S)-4-Hydroxy-2,3,4,5-tetrahydrodipicolinate + NADH + H+ (R04198, EC 1.17.1.8). Catalysed by 4-hydroxy-tetrahydrodipicolinate reductase: dapB (PAD_014). Alternatively: 2,3,4,5-Tetrahydrodipicolinate + NADP+ + H2O <=> (2S,4S)-4-Hydroxy-2,3,4,5-tetrahydrodipicolinate + NADPH + H+ (R04199, EC 1.17.1.8). Catalysed by 4-hydroxy-tetrahydrodipicolinate reductase: dapB.
5) 2,3,4,5-Tetrahydrodipicolinate => N-Succinyl-2-L-amino-6-oxoheptanedioate. Succinyl-CoA + 2,3,4,5-Tetrahydrodipicolinate + H2O <=> CoA + N-Succinyl-2-L-amino-6-oxoheptanedioate (R04365, EC 2.3.1.117). Catalysed by 2,3,4,5-tetrahydropyridine-2,6-dicarboxylate N-succinyltransferase: dapD (PAD_019).
6) N-Succinyl-2-L-amino-6-oxoheptanedioate => N-Succinyl-LL-2,6-diaminoheptanedioate. N-Succinyl-LL-2,6-diaminoheptanedioate + 2-Oxoglutarate <=> N-Succinyl-2-L-amino-6-oxoheptanedioate + L-Glutamate (R04475, EC 2.6.1.17). Catalysed by acetylornithine/N-succinyldiaminopimelate aminotransferase: argD (PAD_069).
7) N-Succinyl-LL-2,6-diaminoheptanedioate => LL-2,6-Diaminoheptanedioate. N-Succinyl-LL-2,6-diaminoheptanedioate + H2O <=> Succinate + LL-2,6-Diaminoheptanedioate (R02734, EC 3.5.1.18). Catalysed by succinyl-diaminopimelate desuccinylase: dapE (PAD_018).
8) LL-2,6-Diaminoheptanedioate <=> meso-2,6-Diaminoheptanedioate (R02735, EC 5.1.1.7). Catalysed by diaminopimelate epimerase: dapF (PAD_302).
9) meso-2,6-Diaminoheptanedioate => L-Lysine. meso-2,6-Diaminoheptanedioate <=> L-Lysine + CO2 (R00451, EC 4.1.1.20). Catalysed by diaminopimelate decarboxylase: lysA (PAD_303).

## Reaction sequence 2
1) Phosphoenolpyruvate + D-Erythrose 4-phosphate => 2-Dehydro-3-deoxy-D-arabino-heptonate 7-phosphate. Phosphoenolpyruvate + D-Erythrose 4-phosphate + H2O <=> 2-Dehydro-3-deoxy-D-arabino-heptonate 7-phosphate + Orthophosphate (R01826, EC 2.5.1.54). Catalysed by 3-deoxy-7-phosphoheptulonate synthase: aroF (PAD_027).
2) 2-Dehydro-3-deoxy-D-arabino-heptonate 7-phosphate => 3-Dehydroquinate. 2-Dehydro-3-deoxy-D-arabino-heptonate 7-phosphate <=> 3-Dehydroquinate + Orthophosphate (R03083, EC 4.2.3.4). Catalysed by 3-dehydroquinate synthase: aroB (PAD_034).
3) 3-Dehydroquinate => 3-Dehydroshikimate. 3-Dehydroquinate <=> 3-Dehydroshikimate + H2O (R03084, EC 4.2.1.10). Catalysed by 3-dehydroquinate dehydratase II: aroQ (PAD_228).
4) 3-Dehydroshikimate => Shikimate. Shikimate + NADP+ <=> 3-Dehydroshikimate + NADPH + H+ (R02413, EC 1.1.1.25). Catalysed by shikimate dehydrogenase: aroE (PAD_220).
5) Shikimate => Shikimate 3-phosphate. ATP + Shikimate <=> ADP + Shikimate 3-phosphate (R02412, EC 2.7.1.71). Catalysed by shikimate kinase: aroK (PAD_033).
6) Shikimate 3-phosphate => 5-O-(1-Carboxyvinyl)-3-phosphoshikimate. Phosphoenolpyruvate + Shikimate 3-phosphate <=> Orthophosphate + 5-O-(1-Carboxyvinyl)-3-phosphoshikimate (R03460, EC 2.5.1.19). Catalysed by 3-phosphoshikimate 1-carboxyvinyltransferase: aroA (PAD_262).
7) 5-O-(1-Carboxyvinyl)-3-phosphoshikimate => Chorismate. 5-O-(1-Carboxyvinyl)-3-phosphoshikimate <=> Chorismate + Orthophosphate (R01714, EC 4.2.3.5). Catalysed by chorismate synthase: aroC (PAD_044).

## Reaction sequence 3
1) Chorismate => Anthranilate. Chorismate + Ammonia <=> Anthranilate + Pyruvate + H2O (R00985, EC 4.1.3.27). Catalysed by anthranilate synthase component I: trpE (PAD_248); anthranilate synthase component II: trpG (PAD_247). Alternatively: Chorismate + L-Glutamine <=> Anthranilate + Pyruvate + L-Glutamate (R00986, EC 4.1.3.27). Catalysed by anthranilate synthase component I: trpE; anthranilate synthase component II: trpG.
2) Anthranilate => N-(5-Phospho-D-ribosyl)anthranilate. N-(5-Phospho-D-ribosyl)anthranilate + Diphosphate <=> Anthranilate + 5-Phospho-alpha-D-ribose 1-diphosphate (R01073, EC 2.4.2.18). Catalysed by anthranilate phosphoribosyltransferase: trpD (PAD_246).
3) N-(5-Phospho-D-ribosyl)anthranilate <=> 1-(2-Carboxyphenylamino)-1-deoxy-D-ribulose 5-phosphate (R03509, EC 5.3.1.24). Catalysed by phosphoribosylanthranilate isomerase: trpF (PAD_050).
4) 1-(2-Carboxyphenylamino)-1-deoxy-D-ribulose 5-phosphate => Indoleglycerol phosphate. 1-(2-Carboxyphenylamino)-1-deoxy-D-ribulose 5-phosphate <=> Indoleglycerol phosphate + CO2 + H2O (R03508, EC 4.1.1.48). Catalysed by indole-3-glycerol phosphate synthase: trpC (PAD_245).
5) Indoleglycerol phosphate => L-Tryptophan. L-Serine + Indoleglycerol phosphate <=> L-Tryptophan + D-Glyceraldehyde 3-phosphate + H2O (R02722, EC 4.2.1.20). Catalysed by tryptophan synthase alpha chain: trpA (PAD_073); tryptophan synthase beta chain: trpB (PAD_074).

## Reaction sequence 4
1) L-Aspartate => 4-Phospho-L-aspartate. Reaction R00480 (lysC), as in step 1 of reaction sequence 1.
2) 4-Phospho-L-aspartate => L-Aspartate 4-semialdehyde. Reaction R02291 (asd), as in step 2 of reaction sequence 1.
3) L-Aspartate 4-semialdehyde => L-Homoserine. L-Homoserine + NAD+ <=> L-Aspartate 4-semialdehyde + NADH + H+ (R01773, EC 1.1.1.3). Catalysed by homoserine dehydrogenase: hom (PAD_095). Alternatively: L-Homoserine + NADP+ <=> L-Aspartate 4-semialdehyde + NADPH + H+ (R01775, EC 1.1.1.3). Catalysed by homoserine dehydrogenase: hom.
4) L-Homoserine => O-Phospho-L-homoserine. ATP + L-Homoserine <=> ADP + O-Phospho-L-homoserine (R01771, EC 2.7.1.39). Catalysed by homoserine kinase type II: thrB (PAD_307).
5) O-Phospho-L-homoserine => L-Threonine. O-Phospho-L-homoserine + H2O <=> L-Threonine + Orthophosphate (R01466, EC 4.2.3.1). Catalysed by threonine synthase: thrC (PAD_094).

## Reaction sequence 5
1) Carbamoyl phosphate + L-Ornithine => L-Citrulline. Carbamoyl phosphate + L-Ornithine <=> Orthophosphate + L-Citrulline (R01398, EC 2.1.3.3). Catalysed by ornithine carbamoyltransferase: arcB (PAD_267).
2) L-Citrulline + L-Aspartate => N-(L-Arginino)succinate. ATP + L-Citrulline + L-Aspartate <=> AMP + Diphosphate + N-(L-Arginino)succinate (R01954, EC 6.3.4.5). Catalysed by argininosuccinate synthase: argG (PAD_258).
3) N-(L-Arginino)succinate => L-Arginine + Fumarate. N-(L-Arginino)succinate <=> Fumarate + L-Arginine (R01086, EC 4.3.2.1). Catalysed by argininosuccinate lyase: argH (PAD_304).

## Reaction sequence 6 (genes listed for only part of it)
1) Pyruvate => (S)-2-Acetolactate. (S)-2-Acetolactate + CO2 <=> 2 Pyruvate (R00226, EC 2.2.1.6). Catalysed by acetolactate synthase I/II/III large subunit: ilvI (PAD_101); acetolactate synthase I/III small subunit: ilvH (PAD_100).
2) (S)-2-Acetolactate <=> 3-Hydroxy-3-methyl-2-oxobutanoic acid (R05071, EC 1.1.1.86). Catalysed by ketol-acid reductoisomerase: ilvC (PAD_099).
3) 3-Hydroxy-3-methyl-2-oxobutanoic acid => (R)-2,3-Dihydroxy-3-methylbutanoate. (R)-2,3-Dihydroxy-3-methylbutanoate + NADP+ <=> 3-Hydroxy-3-methyl-2-oxobutanoic acid + NADPH + H+ (R04440, EC 1.1.1.86). Catalysed by ketol-acid reductoisomerase: ilvC.
- Alternative to steps 2-3: (S)-2-Acetolactate => (R)-2,3-Dihydroxy-3-methylbutanoate. (R)-2,3-Dihydroxy-3-methylbutanoate + NADP+ <=> (S)-2-Acetolactate + NADPH + H+ (R04439, EC 1.1.1.86). Catalysed by ketol-acid reductoisomerase: ilvC.
4) (R)-2,3-Dihydroxy-3-methylbutanoate => 3-Methyl-2-oxobutanoic acid. (R)-2,3-Dihydroxy-3-methylbutanoate <=> 3-Methyl-2-oxobutanoic acid + H2O (R04441, EC 4.2.1.9). Catalysed by dihydroxy-acid dehydratase: ilvD (PAD_192).
5) 3-Methyl-2-oxobutanoic acid <=> L-Valine. Reaction R01214. No gene is listed for this step.
6) New starting compound: 2-Oxobutanoate => (S)-2-Aceto-2-hydroxybutanoate. Pyruvate + 2-Oxobutanoate <=> (S)-2-Aceto-2-hydroxybutanoate + CO2 (R08648, EC 2.2.1.6). Catalysed by acetolactate synthase I/II/III large subunit: ilvI; acetolactate synthase I/III small subunit: ilvH.
7) (S)-2-Aceto-2-hydroxybutanoate <=> (R)-3-Hydroxy-3-methyl-2-oxopentanoate (R05069, EC 1.1.1.86). Catalysed by ketol-acid reductoisomerase: ilvC.
8) (R)-3-Hydroxy-3-methyl-2-oxopentanoate => (R)-2,3-Dihydroxy-3-methylpentanoate. (R)-2,3-Dihydroxy-3-methylpentanoate + NADP+ <=> (R)-3-Hydroxy-3-methyl-2-oxopentanoate + NADPH + H+ (R05068, EC 1.1.1.86). Catalysed by ketol-acid reductoisomerase: ilvC.
9) (R)-2,3-Dihydroxy-3-methylpentanoate => (S)-3-Methyl-2-oxopentanoic acid. (R)-2,3-Dihydroxy-3-methylpentanoate <=> (S)-3-Methyl-2-oxopentanoic acid + H2O (R05070, EC 4.2.1.9). Catalysed by dihydroxy-acid dehydratase: ilvD.
10) (S)-3-Methyl-2-oxopentanoic acid <=> L-Isoleucine. Reaction R02199. No gene is listed for this step.

## Reaction sequence 7 (genes listed for only part of it)
1) 5-Phospho-alpha-D-ribose 1-diphosphate => 1-(5-Phospho-D-ribosyl)-ATP. 1-(5-Phospho-D-ribosyl)-ATP + Diphosphate <=> ATP + 5-Phospho-alpha-D-ribose 1-diphosphate (R01071, EC 2.4.2.17). Catalysed by ATP phosphoribosyltransferase: hisG (PAD_233); ATP phosphoribosyltransferase regulatory subunit: hisZ (PAD_188).
2) 1-(5-Phospho-D-ribosyl)-ATP => Phosphoribosyl-AMP. 1-(5-Phospho-D-ribosyl)-ATP + H2O <=> Phosphoribosyl-AMP + Diphosphate (R04035, EC 3.6.1.31). Catalysed by phosphoribosyl-ATP pyrophosphohydrolase: hisE (PAD_029).
3) Phosphoribosyl-AMP => 5-(5-Phospho-D-ribosylaminoformimino)-1-(5-phosphoribosyl)-imidazole-4-carboxamide. Phosphoribosyl-AMP + H2O <=> 5-(5-Phospho-D-ribosylaminoformimino)-1-(5-phosphoribosyl)-imidazole-4-carboxamide (R04037, EC 3.5.4.19). Catalysed by phosphoribosyl-AMP cyclohydrolase: hisI (PAD_057).
4) 5-(5-Phospho-D-ribosylaminoformimino)-1-(5-phosphoribosyl)-imidazole-4-carboxamide <=> N-(5'-Phospho-D-1'-ribulosylformimino)-5-amino-1-(5''-phospho-D-ribosyl)-4-imidazolecarboxamide (R04640, EC 5.3.1.16). Catalysed by phosphoribosylformimino-5-aminoimidazole carboxamide ribotide isomerase: hisA (PAD_310).
5) N-(5'-Phospho-D-1'-ribulosylformimino)-5-amino-1-(5''-phospho-D-ribosyl)-4-imidazolecarboxamide => D-erythro-1-(Imidazol-4-yl)glycerol 3-phosphate. N-(5'-Phospho-D-1'-ribulosylformimino)-5-amino-1-(5''-phospho-D-ribosyl)-4-imidazolecarboxamide + L-Glutamine <=> D-erythro-1-(Imidazol-4-yl)glycerol 3-phosphate + 1-(5'-Phosphoribosyl)-5-amino-4-imidazolecarboxamide + L-Glutamate (R04558, EC 4.3.2.10). Catalysed by imidazole glycerol-phosphate synthase subunit HisF: hisF (PAD_309); imidazole glycerol-phosphate synthase subunit HisH: hisH (PAD_311).
6) D-erythro-1-(Imidazol-4-yl)glycerol 3-phosphate => 3-(Imidazol-4-yl)-2-oxopropyl phosphate. D-erythro-1-(Imidazol-4-yl)glycerol 3-phosphate <=> 3-(Imidazol-4-yl)-2-oxopropyl phosphate + H2O (R03457, EC 4.2.1.19). Catalysed by imidazoleglycerol-phosphate dehydratase: hisB (PAD_312).
7) 3-(Imidazol-4-yl)-2-oxopropyl phosphate => L-Histidinol phosphate. L-Histidinol phosphate + 2-Oxoglutarate <=> 3-(Imidazol-4-yl)-2-oxopropyl phosphate + L-Glutamate (R03243, EC 2.6.1.9). Catalysed by histidinol-phosphate aminotransferase: hisC (PAD_308).
8) L-Histidinol phosphate => L-Histidinol. Reaction R03013. No gene is listed for this step.
9) L-Histidinol => L-Histidinal. Reaction R03012. No gene is listed for this step.
10) L-Histidinal => L-Histidine. Reaction R01163. No gene is listed for this step.

## Reaction sequence 8 (genes listed for only part of it)
1) Pyruvate => (R)-2-Methylmalate. Reaction R07399. No gene is listed for this step.
2) (R)-2-Methylmalate => 2-Methylmaleate. (R)-2-Methylmalate <=> 2-Methylmaleate + H2O (R03896, EC 4.2.1.35). Catalysed by 3-isopropylmalate/(R)-2-methylmalate dehydratase large subunit: leuC (PAD_045); 3-isopropylmalate/(R)-2-methylmalate dehydratase small subunit: leuD (PAD_046).
3) 2-Methylmaleate => D-erythro-3-Methylmalate. 2-Methylmaleate + H2O <=> D-erythro-3-Methylmalate (R03898, EC 4.2.1.35). Catalysed by 3-isopropylmalate/(R)-2-methylmalate dehydratase large subunit: leuC; 3-isopropylmalate/(R)-2-methylmalate dehydratase small subunit: leuD.
4) D-erythro-3-Methylmalate => 2-Oxobutanoate. 2-Oxobutanoate + CO2 + NADH + H+ <=> D-erythro-3-Methylmalate + NAD+ (R00994, EC 1.1.1.85). Catalysed by 3-isopropylmalate dehydrogenase: leuB (PAD_047).

## Further reactions
- L-Homocysteine => L-Methionine. 5-Methyltetrahydropteroyltri-L-glutamate + L-Homocysteine <=> Tetrahydropteroyltri-L-glutamate + L-Methionine (R04405, EC 2.1.1.14). Catalysed by 5-methyltetrahydropteroyltriglutamate--homocysteine methyltransferase: metE (PAD_028).
- N-Acetyl-L-glutamate 5-semialdehyde => N-Acetylornithine. N-Acetylornithine + 2-Oxoglutarate <=> N-Acetyl-L-glutamate 5-semialdehyde + L-Glutamate (R02283, EC 2.6.1.11). Catalysed by acetylornithine/N-succinyldiaminopimelate aminotransferase: argD.
- L-Threonine => 2-Oxobutanoate. L-Threonine <=> 2-Oxobutanoate + Ammonia (R00996, EC 4.3.1.19). Catalysed by threonine dehydratase: ilvA (PAD_286).
- D-Fructose 6-phosphate + D-Glyceraldehyde 3-phosphate <=> D-Erythrose 4-phosphate + D-Xylulose 5-phosphate (R01067, EC 2.2.1.1). Catalysed by transketolase: tktA (PAD_226).
- Sedoheptulose 7-phosphate + D-Glyceraldehyde 3-phosphate <=> D-Ribose 5-phosphate + D-Xylulose 5-phosphate (R01641, EC 2.2.1.1). Catalysed by transketolase: tktA.
- Chorismate <=> Prephenate (R01715, EC 5.4.99.5). Catalysed by chorismate mutase / prephenate dehydratase: pheA (PAD_263).
- Prephenate => Phenylpyruvate. Prephenate <=> Phenylpyruvate + H2O + CO2 (R01373, EC 4.2.1.51). Catalysed by chorismate mutase / prephenate dehydratase: pheA.
- Phenylpyruvate => L-Phenylalanine. L-Phenylalanine + 2-Oxoglutarate <=> Phenylpyruvate + L-Glutamate (R00694, EC 2.6.1.9). Catalysed by histidinol-phosphate aminotransferase: hisC.
- 3-(4-Hydroxyphenyl)pyruvate => L-Tyrosine. L-Tyrosine + 2-Oxoglutarate <=> 3-(4-Hydroxyphenyl)pyruvate + L-Glutamate (R00734, EC 2.6.1.9). Catalysed by histidinol-phosphate aminotransferase: hisC.
- L-Arogenate => L-Phenylalanine. L-Arogenate <=> L-Phenylalanine + H2O + CO2 (R00691, EC 4.2.1.51). Catalysed by chorismate mutase / prephenate dehydratase: pheA.
- D-Ribose 5-phosphate => 5-Phospho-alpha-D-ribose 1-diphosphate. ATP + D-Ribose 5-phosphate <=> AMP + 5-Phospho-alpha-D-ribose 1-diphosphate (R01049, EC 2.7.6.1). Catalysed by ribose-phosphate pyrophosphokinase: prs (PAD_241).
- 3-Methyl-2-oxobutanoic acid => alpha-Isopropylmalate. alpha-Isopropylmalate + CoA <=> Acetyl-CoA + 3-Methyl-2-oxobutanoic acid + H2O (R01213, EC 2.3.3.13). Catalysed by 2-isopropylmalate synthase: leuA (PAD_042).
- alpha-Isopropylmalate => (2R,3S)-3-Isopropylmalate. (2R,3S)-3-Isopropylmalate <=> alpha-Isopropylmalate (R10170, EC 4.2.1.33). Catalysed by 3-isopropylmalate/(R)-2-methylmalate dehydratase large subunit: leuC; 3-isopropylmalate/(R)-2-methylmalate dehydratase small subunit: leuD.
- (2R,3S)-3-Isopropylmalate => 4-Methyl-2-oxopentanoate. (2R,3S)-3-Isopropylmalate + NAD+ <=> 4-Methyl-2-oxopentanoate + CO2 + NADH + H+ (R10052, EC 1.1.1.85). Catalysed by 3-isopropylmalate dehydrogenase: leuB.
- Glycine <=> L-Serine. 5,10-Methylenetetrahydrofolate + Glycine + H2O <=> Tetrahydrofolate + L-Serine (R00945, EC 2.1.2.1). Catalysed by glycine hydroxymethyltransferase: glyA (PAD_194).
- L-Serine => Pyruvate. L-Serine <=> Pyruvate + Ammonia (R00220, EC 4.3.1.19). Catalysed by threonine dehydratase: ilvA.

The pathway described above: Biosynthesis of amino acids - Candidatus Portiera aleyrodidarum AD-CAI
KEGG pathway plc01230
Class: Pathway map

## Modules complete in this genome
- Shikimate pathway, phosphoenolpyruvate + erythrose-4P => chorismate (M00022)
- Tryptophan biosynthesis, chorismate => tryptophan (M00023)
- PRPP biosynthesis, ribose-5P => PRPP (M00005)
- Lysine biosynthesis, succinyl-DAP pathway, aspartate => lysine (M00016)
- Threonine biosynthesis, aspartate => homoserine => threonine (M00018)
- Leucine biosynthesis, 2-oxoisovalerate => 2-oxoisocaproate (M00432)
- Arginine biosynthesis, ornithine => arginine (M00844)
